Cardiolipin Biosynthesis CL(i-15:0/16:0/i-16:0/22:0) (SMP0315995)

Organism: Mus musculus
Category: Metabolite Pathway / Metabolic

Description
Cardiolipin (CL) is an important component of the inner mitochondrial membrane where it constitutes about 20% of the total lipid composition. It is essential for the optimal function of numerous enzymes that are involved in mitochondrial energy metabolism (Wikipedia). Cardiolipin biosynthesis occurs mainly in the mitochondria, but there also exists an alternative synthesis route for CDP-diacylglycerol that takes place in the endoplasmic reticulum. This second route may supplement this pathway. All membrane-localized enzymes are coloured dark green in the image. First, dihydroxyacetone phosphate (or glycerone phosphate) from glycolysis is used by the cytosolic enzyme glycerol-3-phosphate dehydrogenase [NAD(+)] to synthesize sn-glycerol 3-phosphate. Second, the mitochondrial outer membrane enzyme glycerol-3-phosphate acyltransferase esterifies an acyl-group to the sn-1 position of sn-glycerol 3-phosphate to form 1-acyl-sn-glycerol 3-phosphate (lysophosphatidic acid or LPA). Third, the enzyme 1-acyl-sn-glycerol-3-phosphate acyltransferase converts LPA into phosphatidic acid (PA or 1,2-diacyl-sn-glycerol 3-phosphate) by esterifying an acyl-group to the sn-2 position of the glycerol backbone. PA is then transferred to the inner mitochondrial membrane to continue cardiolipin synthesis. Fourth, magnesium-dependent phosphatidate cytidylyltransferase catalyzes the conversion of PA into CDP-diacylglycerol. Fifth, CDP-diacylglycerol--glycerol-3-phosphate 3-phosphatidyltransferase synthesizes phosphatidylglycerophosphate (PGP). Sixth, phosphatidylglycerophosphatase and protein-tyrosine phosphatase dephosphorylates PGP to form phosphatidylglycerol (PG). Last, cardiolipin synthase catalyzes the synthesis of cardiolipin by transferring a phosphatidyl group from a second CDP-diacylglycerol to PG. It requires a divalent metal cation cofactor.

Reactions among these elements
1. Dihydroxyacetone phosphate + NADH => Glycerol 3-phosphate + NAD; enzyme: Glycerol-3-phosphate dehydrogenase [NAD(+)], cytoplasmic (Gpd1)
2. Isopentadecanoyl-CoA + Glycerol 3-phosphate => Coenzyme A + LysoPA(i-15:0/0:0); enzyme: Glycerol-3-phosphate acyltransferase

Proteins
Glycerol-3-phosphate dehydrogenase [NAD(+)], cytoplasmic (Gpd1, P13707); Glycerol-3-phosphate dehydrogenase [NAD(+)], cytoplasmic (Gpd1, Q5DTS5); 1-Acyl-sn-glycerol-3-phosphate acyltransferase epsilon (Agpat5, Q9D1E8); 1-acyl-sn-glycerol-3-phosphate acyltransferase epsilon (Agpat5, Q8CGN6); Phosphatidate cytidylyltransferase 2 (Cds2, Q99L43); Phosphatidate cytidylyltransferase 2 (Cds2, Q6NSU1); CDP-diacylglycerol--glycerol-3-phosphate 3-phosphatidyltransferase, mitochondrial (Pgs1, Q8BHF7); CDP-diacylglycerol--glycerol-3-phosphate 3-phosphatidyltransferase, mitochondrial (Pgs1, Q8R4R7); Phosphatidylglycerophosphatase and protein-tyrosine phosphatase 1 (Ptpmt1, Q66GT5); Phosphatidylglycerophosphatase and protein-tyrosine phosphatase 1 (Ptpmt1, Q9D622); Glycerol-3-phosphate acyltransferase; Cardiolipin synthase

Genes in the diagram
Gpam, Crls1

Metabolites
Coenzyme A; Cytidine monophosphate; Cytidine triphosphate; Dihydroxyacetone phosphate; Glycerol 3-phosphate; Hydrogen Ion; Isopentadecanoyl-CoA; LysoPA(i-15:0/0:0); NAD; NADH; PA(i-15:0/16:0); PG(16:0/16:0); Phosphate; Pyrophosphate; Water

References
PMID 3027100, PMID 3755721, PMID 3015943, PMID 1721057, PMID 16682971, PMID 16141072